A KEGG organism pathway
Organism: Escherichia coli B REL606 (Prokaryotes > Bacteria > Enterobacteria > Escherichia)
Projected from a reference pathway through KEGG orthologs, so not all of it need apply to this organism.

[Reactions]
* Trinitrotoluene => 4-Hydroxylamino-2,6-dinitrotoluene. Trinitrotoluene + 2 NADPH + 2 H+ <=> 4-Hydroxylamino-2,6-dinitrotoluene + 2 NADP+ + H2O (R08014, EC 1.-.-.-). Catalysed by nitroreductase: nfsA (ECB_00856); nitroreductase / dihydropteridine reductase: nfnB (ECB_00539); N-ethylmaleimide reductase: nemA (ECB_01620).
* 2,4-Diamino-6-nitrotoluene <=> 2,4-Diamino-6-hydroxylaminotoluene (R08034, EC 1.12.99.6). Catalysed by hydrogenase large subunit: hyaB (ECB_00976), hybC (ECB_02870); hydrogenase small subunit: hyaA (ECB_00975).
* Trinitrotoluene => 4-Hydroxylamino-2,6-dinitrotoluene. Trinitrotoluene + 2 NADH + 2 H+ <=> 4-Hydroxylamino-2,6-dinitrotoluene + 2 NAD+ + H2O (R08017, EC 1.-.-.-). Catalysed by nitroreductase: nfsA; nitroreductase / dihydropteridine reductase: nfnB; N-ethylmaleimide reductase: nemA.
* Trinitrotoluene => 2-Hydroxylamino-4,6-dinitrotoluene. Trinitrotoluene + 2 NADH + 2 H+ <=> 2-Hydroxylamino-4,6-dinitrotoluene + 2 NAD+ + H2O (R08042, EC 1.-.-.-). Catalysed by nitroreductase: nfsA; nitroreductase / dihydropteridine reductase: nfnB; N-ethylmaleimide reductase: nemA.

Name of this pathway: Nitrotoluene degradation - Escherichia coli B REL606
KEGG pathway ebr00633
Class: Metabolism > Xenobiotics biodegradation and metabolism
